MEint4252_SEED_model (celawson87/reverseEcology): Inositol phosphate metabolism
Organism: an organism or community that the file does not name
3 reactions and 3 genes.
The model file names no subsystems; reactions are grouped by the subsystem or pathway that their identifiers have in BiGG, VMH, KEGG or MetaCyc, so a group may be only a fragment of its pathway.

1. 2,4,6/3,5-Pentahydroxycyclohexanone hydro-lyase (rxn02007_c0), EC 4.2.1.44
   2-Inosose => H2O + DKDI  (cytosol_0)
   Genes: kb|g.261699.CDS.143

2. rxn12147 (rxn12147_c0), EC 3.7.1.-, 3.7.1.22
   H2O + DKDI => 5-Deoxy glucuronic acid + H+  (cytosol_0)
   Genes: kb|g.261699.CDS.139

3. rxn12146 (rxn12146_c0), EC 5.3.1.-
   5-Deoxy glucuronic acid <=> DKH  (cytosol_0)
   Genes: kb|g.261699.CDS.135